Cardiolipin Biosynthesis CL(20:2(11Z,14Z)/20:4(5Z,8Z,11Z,14Z)/18:1(9Z)/20:5(5Z,8Z,11Z,14Z,17Z)) (PW251939)

Organism: Homo sapiens
Category: Metabolic

Summary:
Cardiolipin (CL) is an important component of the inner mitochondrial membrane where it constitutes about 20% of the total lipid composition. It is essential for the optimal function of numerous enzymes that are involved in mitochondrial energy metabolism (Wikipedia). Cardiolipin biosynthesis occurs mainly in the mitochondria, but there also exists an alternative synthesis route for CDP-diacylglycerol that takes place in the endoplasmic reticulum. This second route may supplement this pathway. All membrane-localized enzymes are coloured dark green in the image. First, dihydroxyacetone phosphate (or glycerone phosphate) from glycolysis is used by the cytosolic enzyme glycerol-3-phosphate dehydrogenase [NAD(+)] to synthesize sn-glycerol 3-phosphate. Second, the mitochondrial outer membrane enzyme glycerol-3-phosphate acyltransferase esterifies an acyl-group to the sn-1 position of sn-glycerol 3-phosphate to form 1-acyl-sn-glycerol 3-phosphate (lysophosphatidic acid or LPA). Third, the enzyme 1-acyl-sn-glycerol-3-phosphate acyltransferase converts LPA into phosphatidic acid (PA or 1,2-diacyl-sn-glycerol 3-phosphate) by esterifying an acyl-group to the sn-2 position of the glycerol backbone. PA is then transferred to the inner mitochondrial membrane to continue cardiolipin synthesis. Fourth, magnesium-dependent phosphatidate cytidylyltransferase catalyzes the conversion of PA into CDP-diacylglycerol. Fifth, CDP-diacylglycerol--glycerol-3-phosphate 3-phosphatidyltransferase synthesizes phosphatidylglycerophosphate (PGP). Sixth, phosphatidylglycerophosphatase and protein-tyrosine phosphatase dephosphorylates PGP to form phosphatidylglycerol (PG). Last, cardiolipin synthase catalyzes the synthesis of cardiolipin by transferring a phosphatidyl group from a second CDP-diacylglycerol to PG. It requires a divalent metal cation cofactor.

Reactions among these elements:
1. Dihydroxyacetone phosphate + NADH => Glycerol 3-phosphate + NAD; catalyst: Glycerol-3-phosphate dehydrogenase [NAD(+)], cytoplasmic (GPD1)
2. Eicosadienoyl-CoA + Glycerol 3-phosphate => Coenzyme A + LysoPA(20:2(11Z,14Z)/0:0); catalyst: Glycerol-3-phosphate acyltransferase (GPAM)
3. LysoPA(20:2(11Z,14Z)/0:0) + Arachidonyl-CoA => Coenzyme A + PA(20:2(11Z,14Z)/20:4(5Z,8Z,11Z,14Z)); catalyst: 1-Acyl-sn-glycerol-3-phosphate acyltransferase epsilon

Proteins:
Glycerol-3-phosphate dehydrogenase [NAD(+)], cytoplasmic (GPD1, P21695); 1-Acyl-sn-glycerol-3-phosphate acyltransferase epsilon (AGPAT5, Q9NUQ2); Phosphatidate cytidylyltransferase 2 (CDS2, O95674); CDP-diacylglycerol--glycerol-3-phosphate 3-phosphatidyltransferase, mitochondrial (PGS1, Q32NB8); Phosphatidylglycerophosphatase and protein-tyrosine phosphatase 1 (PTPMT1, Q8WUK0); Cardiolipin synthase (CRLS1, Q9UJA2); Glycerol-3-phosphate acyltransferase

Genes in the diagram:
GPAM

Metabolites:
Arachidonyl-CoA; CDP-DG(18:1(9Z)/20:5(5Z,8Z,11Z,14Z,17Z)); Coenzyme A; Cytidine monophosphate; Cytidine triphosphate; Dihydroxyacetone phosphate; Eicosadienoyl-CoA; Glycerol 3-phosphate; Hydrogen Ion; LysoPA(20:2(11Z,14Z)/0:0); NAD; NADH; PA(20:2(11Z,14Z)/20:4(5Z,8Z,11Z,14Z)); PG(16:0/16:0); Phosphate; Pyrophosphate; Water

References:
PMID 16678169, PMID 21173190, PMID 22409430, PMID 16460752